AGORA2 Escherichia coli P0301904 3: genome-scale metabolic model of Escherichia coli P0301904 3 (version 2.01)
AGORA2 reconstructs the metabolism of human-associated microbes: drafts from KBase/ModelSEED refined with the DEMETER pipeline (Heinken et al. 2023, PMID 36658342).

The model has 3182 reactions, 2603 metabolites and 918 genes. Metabolites by compartment: cytosol 1497, extracellular space 553, periplasm 553.

Subsystems (reactions, genes):
- Transport, periplasmatic: 1141, 0
- Exchange/demand reaction: 575, 107
- Glycerophospholipid metabolism: 191, 27
- Drug metabolism: 184, 3
- Fatty acid synthesis: 127, 10
- Nucleotide interconversion: 77, 49
- Arginine and proline metabolism: 38, 32
- Reactions with no subsystem: 38, 12
- Cell wall biosynthesis: 36, 22
- Glycolysis/gluconeogenesis: 33, 41
- Lipopolysaccharide biosynthesis: 30, 25
- Valine, leucine, and isoleucine metabolism: 29, 31
- Ubiquinone and other terpenoid-quinone biosynthesis: 28, 17
- Pentose phosphate pathway: 28, 23
- Phenylalanine metabolism: 26, 27
- Pyruvate metabolism: 24, 35
- Folate metabolism: 24, 19
- Citric acid cycle: 23, 31
- Pyrimidine synthesis: 23, 17
- Glycine, serine, alanine, and threonine metabolism: 22, 26
- Methionine and cysteine metabolism: 20, 21
- Starch and sucrose metabolism: 20, 15
- Pentose and glucuronate interconversions: 19, 19
- Vitamin B12 metabolism: 19, 11
- Peptide metabolism: 18, 8
- NAD metabolism: 18, 16
- Fructose and mannose metabolism: 18, 18
- Biotin metabolism: 17, 9
- Terpenoid backbone biosynthesis: 16, 9
- Glyoxylate and dicarboxylate metabolism: 16, 24
- Lysine metabolism: 15, 12
- Thiamine metabolism: 14, 13
- Vitamin B2 metabolism: 14, 13
- Vitamin B6 metabolism: 13, 13
- Purine catabolism: 13, 16
- Aminosugar metabolism: 13, 13
- Purine synthesis: 13, 13
- CoA synthesis: 12, 11
- Histidine metabolism: 12, 9
- Pyrimidine catabolism: 12, 7
- Propanoate metabolism: 11, 14
- Tryptophan metabolism: 11, 13
- Glutamate metabolism: 10, 16
- Fatty acid oxidation: 10, 8
- Alanine and aspartate metabolism: 10, 14
- Galactose metabolism: 10, 11
- Butanoate metabolism: 9, 10
- Heme synthesis: 9, 8
- Glutathione metabolism: 8, 13
- Sulfur metabolism: 8, 10
- Urea cycle: 7, 11
- Ascorbate and aldarate metabolism: 6, 4
- Tyrosine metabolism: 6, 8
- Nitrogen metabolism: 6, 3
- Unassigned: 5, 3
- Nucleotide salvage pathway: 4, 4
- Others: 4, 4
- Cholesterol metabolism: 4, 3
- Bile acid metabolism: 3, 0
- Tetrahydrobiopterin metabolism: 3, 2
- Plant polysaccharide degradation: 3, 1
- Inositol phosphate metabolism: 3, 1
- ROS detoxification: 3, 6
- Aminobenzoate degradation: 2, 2
- Beta-alanine metabolism: 2, 2
- Biosynthesis of siderophore group nonribosomal peptides: 2, 2
- Nucleotide sugar metabolism: 2, 3
- tRNA Charging: 2, 2
- Carbon fixation pathways in prokaryotes: 1, 2
- Benzoate degradation: 1, 0
- Transport, extracellular: 1, 0
- Heparan sulfate degradation: 1, 1
- Miscellaneous: 1, 2
- Squalene and cholesterol synthesis: 1, 1
- Oxidative phosphorylation: 1, 1
- Lipoate metabolism: 1, 2
- Selenoamino acid metabolism: 1, 1
- Naphthalene degradation: 1, 3